Path2Models BMID000000141204: Thiamine metabolism
Organism: Staphylococcus epidermidis (strain ATCC 35984 / RP62A)
11 reactions and 14 genes.
The model assigns no subsystems; reactions are grouped by the KEGG pathway of their KEGG reaction, so a group may be only a fragment of its pathway. Arrows are two-way because the pipeline did not curate directions.

- H2O + Thiamine ⇌ H(+) + 4-amino-5-hydroxymethyl-2-methylpyrimidine + 5-(2-hydroxyethyl)-4-methylthiazole in the intracellular. Thiamin hydrolase (EC 3.5.99.2), encoded by SERP1701.
- H(+) + ADP + 4-amino-2-methyl-5-phosphonatomethylpyrimidine(2-) ⇌ ATP + 4-amino-5-hydroxymethyl-2-methylpyrimidine in the intracellular. ATP:4-amino-5-hydroxymethyl-2-methylpyrimidine 5-phosphotransferase (EC 2.7.1.49), encoded by SERP1700 or MetaCyc_GJJB_1769_MONOMER.
- H(+) + ADP + 4-methyl-5-(2-phosphonatooxyethyl)thiazole(2-) ⇌ ATP + 5-(2-hydroxyethyl)-4-methylthiazole in the intracellular. ATP:4-methyl-5-(2-hydroxyethyl)-thiazole 2-phosphotransferase (EC 2.7.1.50), encoded by SERP1699 or MetaCyc_GJJB_1768_MONOMER.
- 2-iminoacetate ⇌ glycine in the intracellular. glycine oxidase (EC 1.4.3.19), encoded by SERP2071.
- L-cysteine zwitterion + [Enzyme]-cysteine ⇌ L-alanine zwitterion + [Enzyme]-S-sulfanylcysteine in the intracellular. L-cysteine:[ThiI] sulfurtransferase (EC 2.8.1.7), encoded by SERP0498 or SERP1186 or SERP1280.
- [Enzyme]-S-sulfanylcysteine + C15813 ⇌ C15814 in the intracellular. R07461, encoded by SERP1279.
- 2-Methyl-4-amino-5-hydroxymethylpyrimidine diphosphate + ADP ⇌ ATP + 4-amino-2-methyl-5-phosphonatomethylpyrimidine(2-) in the intracellular. ATP:4-amino-2-methyl-5-phosphomethylpyrimidine phosphotransferase (EC 2.7.4.7), encoded by SERP1700 or MetaCyc_GJJB_246_MONOMER or MetaCyc_GJJB_1769_MONOMER.
- H(+) + 2-Methyl-4-amino-5-hydroxymethylpyrimidine diphosphate + 4-methyl-5-(2-phosphonatooxyethyl)thiazole(2-) ⇌ diphosphate(3-) + thiamine(1+) monophosphate(2-) in the intracellular. 2-methyl-4-amino-5-hydroxymethylpyrimidine-diphosphate:4-methyl-5-(2-phosphoethyl)-thiazole 2-methyl-4-aminopyridine-5-methenyltransferase (EC 2.5.1.3), encoded by SERP1698 or MetaCyc_GJJB_2147_MONOMER or MetaCyc_GJJB_1767_MONOMER.
- ATP + thiamine(1+) monophosphate(2-) ⇌ ADP + Thiamine diphosphate in the intracellular. ATP:thiamin-phosphate phosphotransferase (EC 2.7.4.16), no gene assigned.
- H(+) + pyruvate + D-glyceraldehyde 3-phosphate ⇌ CO(2) + 1-deoxy-D-xylulose 5-phosphate(2-) in the intracellular. 1-Deoxy-D-xylulose-5-phosphate pyruvate-lyase (carboxylating) (EC 2.2.1.7), no gene assigned.
- 2-(2-carboxy-4-methylthiazol-5-yl)ethyl phosphate ⇌ (R,Z)- 2-(2-carboxy-4-methylthiazol-5(2H)-ylidene)ethyl phosphate in the intracellular. 2-(2-carboxy-4-methylthiazol-5-yl)ethyl phosphate isomerase (EC 5.3.99.10), no gene assigned.

Genes: SERP1701, SERP2071, SERP1279, SERP0498, SERP1186, SERP1280, SERP1699, MetaCyc_GJJB_1768_MONOMER, SERP1700, MetaCyc_GJJB_246_MONOMER, MetaCyc_GJJB_1769_MONOMER, SERP1698, MetaCyc_GJJB_2147_MONOMER, MetaCyc_GJJB_1767_MONOMER